633701.0 (lanl/friendlyNets): Arginine and proline metabolism
Organism: Hoylesella saccharolytica
9 reactions and 7 genes.
The model file names no subsystems; reactions are grouped by the subsystem or pathway that their identifiers have in BiGG, VMH, KEGG or MetaCyc, so a group may be only a fragment of its pathway.

- Carbamoylphosphate + N2-Succinyl-L-ornithine + H+ => N-Succinyl-L-citrulline + Phosphate in the cytosol. carbamoyl-phosphate:N2-succinyl-L-ornithine carbamoyltransferase (EC 2.1.3.11), encoded by EKX98344.1.
- L-Arginine + H+ => Agmatine + CO2 in the cytosol. L-arginine carboxy-lyase (agmatine-forming) (EC 4.1.1.19), encoded by EKY02026.1.
- H2O + Agmatine => NH3 + N-Carbamoylputrescine in the cytosol. Agmatine iminohydrolase (EC 3.5.3.12), encoded by EKX99668.1.
- N-Carbamoylputrescine + H2O + 2 H+ => Putrescine + CO2 + NH3 in the cytosol. N-Carbamoylputrescine amidohydrolase (EC 3.5.1.53), encoded by EKX99667.1.
- NADPH + H+ + Putrescine + L-Aspartate4-semialdehyde <=> H2O + NADP + (2S)-2-amino-5-[(3-aminopropyl)amino]pentanoate in the cytosol. carboxyspermidine:NADP+ oxidoreductase (EC 1.5.1.-, 1.5.1.43), encoded by EKX96052.1.
- (2S)-2-amino-5-[(3-aminopropyl)amino]pentanoate + H+ => Spermidine + CO2 in the cytosol. carboxyspermidine carboxy-lyase (spermidine-forming) (EC 4.1.1.-, 4.1.1.96), encoded by EKX97492.1.
- n-acetylglutamyl-phosphate + NADPH + H+ => 2-Acetamido-5-oxopentanoate + NADP + Phosphate in the cytosol. N-acetyl-L-glutamate-5-semialdehyde:NADP+ 5-oxidoreductase (phosphrylating) (EC 1.2.1.38), encoded by EKY00503.1.
- L-Glutamate5-semialdehyde => 1-Pyrroline-5-carboxylate + H2O + H+ in the cytosol. L-glutamate 5-semialdehyde dehydratase (spontaneous), no gene assigned.
- NADPH + 2 H+ + 1-Pyrroline-5-carboxylate => NADP + L-Proline in the cytosol. L-Proline:NADP+ 5-oxidoreductase (EC 1.5.1.2), no gene assigned.